Cardiolipin Biosynthesis CL(18:4(6Z,9Z,12Z,15Z)/20:2(11Z,14Z)/20:2(11Z,14Z)/14:0) (SMP0246516)

Organism: Homo sapiens
Category: Metabolite Pathway / Metabolic

Reactions among these elements
1. Dihydroxyacetone phosphate + NADH => Glycerol 3-phosphate + NAD; enzyme: Glycerol-3-phosphate dehydrogenase [NAD(+)], cytoplasmic (GPD1)
2. Stearidonoyl-CoA + Glycerol 3-phosphate => Coenzyme A + LysoPA(18:4(6Z,9Z,12Z,15Z)/0:0); enzyme: Glycerol-3-phosphate acyltransferase (GPAM)
3. LysoPA(18:4(6Z,9Z,12Z,15Z)/0:0) + Eicosadienoyl-CoA => Coenzyme A + PA(18:4(6Z,9Z,12Z,15Z)/20:2(11Z,14Z)); enzyme: 1-Acyl-sn-glycerol-3-phosphate acyltransferase epsilon

Proteins
Glycerol-3-phosphate dehydrogenase [NAD(+)], cytoplasmic (GPD1, P21695); 1-Acyl-sn-glycerol-3-phosphate acyltransferase epsilon (AGPAT5, Q9NUQ2); Phosphatidate cytidylyltransferase 2 (CDS2, O95674); CDP-diacylglycerol--glycerol-3-phosphate 3-phosphatidyltransferase, mitochondrial (PGS1, Q32NB8); Phosphatidylglycerophosphatase and protein-tyrosine phosphatase 1 (PTPMT1, Q8WUK0); Cardiolipin synthase (CRLS1, Q9UJA2); Glycerol-3-phosphate acyltransferase

Genes in the diagram
GPAM

Metabolites
Coenzyme A; Cytidine monophosphate; Cytidine triphosphate; Dihydroxyacetone phosphate; Eicosadienoyl-CoA; Glycerol 3-phosphate; Hydrogen Ion; LysoPA(18:4(6Z,9Z,12Z,15Z)/0:0); NAD; NADH; PA(18:4(6Z,9Z,12Z,15Z)/20:2(11Z,14Z)); PG(16:0/16:0); Phosphate; Pyrophosphate; Stearidonoyl-CoA; Water

Description
Cardiolipin (CL) is an important component of the inner mitochondrial membrane where it constitutes about 20% of the total lipid composition. It is essential for the optimal function of numerous enzymes that are involved in mitochondrial energy metabolism (Wikipedia). Cardiolipin biosynthesis occurs mainly in the mitochondria, but there also exists an alternative synthesis route for CDP-diacylglycerol that takes place in the endoplasmic reticulum. This second route may supplement this pathway. All membrane-localized enzymes are coloured dark green in the image. First, dihydroxyacetone phosphate (or glycerone phosphate) from glycolysis is used by the cytosolic enzyme glycerol-3-phosphate dehydrogenase [NAD(+)] to synthesize sn-glycerol 3-phosphate. Second, the mitochondrial outer membrane enzyme glycerol-3-phosphate acyltransferase esterifies an acyl-group to the sn-1 position of sn-glycerol 3-phosphate to form 1-acyl-sn-glycerol 3-phosphate (lysophosphatidic acid or LPA). Third, the enzyme 1-acyl-sn-glycerol-3-phosphate acyltransferase converts LPA into phosphatidic acid (PA or 1,2-diacyl-sn-glycerol 3-phosphate) by esterifying an acyl-group to the sn-2 position of the glycerol backbone. PA is then transferred to the inner mitochondrial membrane to continue cardiolipin synthesis. Fourth, magnesium-dependent phosphatidate cytidylyltransferase catalyzes the conversion of PA into CDP-diacylglycerol. Fifth, CDP-diacylglycerol--glycerol-3-phosphate 3-phosphatidyltransferase synthesizes phosphatidylglycerophosphate (PGP). Sixth, phosphatidylglycerophosphatase and protein-tyrosine phosphatase dephosphorylates PGP to form phosphatidylglycerol (PG). Last, cardiolipin synthase catalyzes the synthesis of cardiolipin by transferring a phosphatidyl group from a second CDP-diacylglycerol to PG. It requires a divalent metal cation cofactor.

References
PMID 16678169, PMID 21173190, PMID 22409430, PMID 18238778, PMID 16460752, PMID 24549054, PMID 7772607, PMID 14702039, PMID 17974005